One subsystem of bc1008 (lanl/metconsin), a genome-scale metabolic model of an organism or community that the file does not name: 9 reactions and 7 genes.
The model file names no subsystems; reactions are grouped by the subsystem or pathway that their identifiers have in BiGG, VMH, KEGG or MetaCyc, so a group may be only a fragment of its pathway.

reaction | equation | compartment | EC | gene rule | PMID
Acetyl-CoA:acetyl-CoA C-acetyltransferase | 2 Acetyl-CoA => CoA + Acetoacetyl-CoA | cytosol | 2.3.1.9 | (IKICCEKL_00999 and IKICCEKL_00822 and IKICCEKL_03830 and IKICCEKL_01778) or IKICCEKL_01181 | -
Octanoyl-CoA:oxygen 2-oxidoreductase | FAD + H+ + Octanoyl-CoA <=> FADH2 + (2E)-Octenoyl-CoA | cytosol | 1.3.3.6, 1.3.99.3, 1.3.99.-, 1.3.99.13 | IKICCEKL_01002 and IKICCEKL_01001 | -
Lauroyl-CoA:(acceptor) 2,3-oxidoreductase | FAD + H+ + Lauroyl-CoA <=> FADH2 + (2E)-Dodecenoyl-CoA | cytosol | 1.3.3.6, 1.3.99.3, 1.3.99.-, 1.3.99.13 | IKICCEKL_01002 and IKICCEKL_01001 | -
Decanoyl-CoA:(acceptor) 2,3-oxidoreductase | FAD + H+ + Decanoyl-CoA <=> FADH2 + (2E)-Decenoyl-CoA | cytosol | 1.3.3.6, 1.3.99.3, 1.3.99.-, 1.3.99.13 | IKICCEKL_01002 and IKICCEKL_01001 | -
Glutaryl-CoA:(acceptor) 2,3-oxidoreductase (decarboxylating) | FAD + H+ + Glutaryl-CoA => CO2 + Crotonyl-CoA + FADH2 | cytosol | 1.3.99.7 | IKICCEKL_01002 and IKICCEKL_01001 | -
Butanoyl-CoA:oxygen 2-oxidoreductase | Crotonyl-CoA + FADH2 => FAD + H+ + Butyryl-CoA | cytosol | 1.3.99.3, 1.3.3.6, 1.3.99.2, 1.3.8.1, 1.3.99.- | IKICCEKL_01002 and IKICCEKL_01001 | -
Tetradecanoyl-CoA:(acceptor) 2,3-oxidoreductase | FAD + H+ + Myristoyl-CoA <=> FADH2 + (2E)-Tetradecenoyl-CoA | cytosol | 1.3.3.6, 1.3.99.3, 1.3.99.-, 1.3.99.13 | IKICCEKL_01002 and IKICCEKL_01001 | -
Palmitoyl-CoA:oxygen 2-oxidoreductase | FAD + H+ + Palmitoyl-CoA <=> FADH2 + (2E)-Hexadecenoyl-CoA | cytosol | 1.3.99.3, 1.3.8.9, 1.3.3.6, 1.3.99.-, 1.3.99.13 | IKICCEKL_01002 and IKICCEKL_01001 | -
Hexanoyl-CoA:(acceptor) 2,3-oxidoreductase | FAD + H+ + Hexanoyl-CoA <=> FADH2 + (2E)-Hexenoyl-CoA | cytosol | 1.3.99.3, 1.3.3.6, 1.3.8.1, 1.3.99.-, 1.3.99.13 | IKICCEKL_01002 and IKICCEKL_01001 | -

Genes: IKICCEKL_00999, IKICCEKL_00822, IKICCEKL_03830, IKICCEKL_01778, IKICCEKL_01181, IKICCEKL_01002, IKICCEKL_01001

Subsystem: Fatty Acid Degradation